One subsystem of AGORA2 Salmonella enterica subsp enterica serovar Montevideo str 413180, a genome-scale metabolic model of Salmonella enterica subsp enterica serovar Montevideo str 413180, version 2.01: 23 reactions and 21 genes.

1. Carbamoyl-Phosphate Synthase (Glutamine-Hydrolysing), EC 6.3.5.5
   2 ATP + L-glutamine + H2O + Bicarbonate => 2 ADP + Carbamoyl phosphate + L-glutamate + 2 H+ + phosphate  (cytosol)
   Genes: 858315.3.4421_1.peg or 858315.3.4422_4.peg

2. aspartate carbamoyltransferase, EC 2.1.3.2
   L-aspartate + Carbamoyl phosphate => N-Carbamoyl-L-aspartate + H+ + phosphate  (cytosol)
   Genes: 858315.3.3394_5.peg

3. Dihydroorotase, EC 3.5.2.3
   (S)-dihydroorotate + H2O <=> N-Carbamoyl-L-aspartate + H+  (cytosol)
   Genes: 858315.3.875_6.peg

4. CTP Synthase (Glutamine), EC 6.3.4.2
   ATP + L-glutamine + H2O + UTP => ADP + CTP + L-glutamate + 2 H+ + phosphate  (cytosol)
   Genes: 858315.3.2522_19.peg

5. dihydoorotic acid dehydrogenase (quinone8), EC 1.3.5.2
   (S)-dihydroorotate + Ubiquinone-8 => Orotate + Ubiquinol-8  (cytosol)
   Genes: 858315.3.982_12.peg

6. Orotidine-5-phosphate pyrophosphate phosphoribosyltransferase, EC 2.4.2.10
   Orotate + 5-Phospho-alpha-D-ribose 1-diphosphate => Orotidine 5-phosphate + Diphosphate  (cytosol)
   Genes: 858315.3.2905_13.peg

7. Orotidine-5-Phosphate Decarboxylase, EC 4.1.1.23
   H+ + Orotidine 5-phosphate => CO2 + UMP  (cytosol)
   Genes: 858315.3.4092_14.peg

8. dihydroorotic acid (menaquinone-8), EC 1.3.5.2
   (S)-dihydroorotate + Menaquinone 8 => Menaquinol 8 + Orotate  (cytosol)
   Genes: 858315.3.982_12.peg

9. Uridine Kinase (ATP:Uridine), EC 2.7.1.213, 2.7.1.48
   ATP + Uridine => ADP + H+ + UMP  (cytosol)
   Genes: QX48_RS15000 or WP_000132082.1 or (WP_000806776.1 or QX48_RS12370)

10. cytidine kinase (dCTP:Cytidine), EC 2.7.1.48
   Cytidine + dCTP => CMP + dCDP + H+  (cytosol)
   Genes: QX48_RS15000 or (QX48_RS12370 or WP_000806776.1)

11. cytidine kinase (dUTP:Cytidine), EC 2.7.1.48
   Cytidine + dUTP => CMP + dUDP + H+  (cytosol)
   Genes: QX48_RS15000 or (WP_000806776.1 or QX48_RS12370)

12. cytidine kinase (dATP:Cytidine), EC 2.7.1.48
   Cytidine + dATP => CMP + dADP + H+  (cytosol)
   Genes: QX48_RS15000 or (WP_000806776.1 or QX48_RS12370)

13. cytidine kinase (dGTP:Cytidine), EC 2.7.1.48
   Cytidine + dGTP => CMP + dGDP + H+  (cytosol)
   Genes: QX48_RS15000 or (WP_000806776.1 or QX48_RS12370)

14. cytidine kinase (dTTP:Cytidine), EC 2.7.1.48
   Cytidine + dTTP => CMP + dTDP + H+  (cytosol)
   Genes: QX48_RS15000 or (WP_000806776.1 or QX48_RS12370)

15. uridine kinase (GTP:Uridine), EC 2.7.1.48
   GTP + Uridine => GDP + H+ + UMP  (cytosol)
   Genes: QX48_RS15000 or WP_000132082.1 or (WP_000806776.1 or QX48_RS12370)

16. uridine kinase (ITP:Uridine), EC 2.7.1.48
   ITP(3-) + Uridine => H+ + IDP(3-) + UMP  (cytosol)
   Genes: QX48_RS15000 or WP_000132082.1 or (WP_000806776.1 or QX48_RS12370)

17. uridine kinase (UTP:Uridine), EC 2.7.1.48
   Uridine + UTP => H+ + UDP + UMP  (cytosol)
   Genes: QX48_RS15000 or (QX48_RS12370 or WP_000806776.1)

18. uridine kinase (dCTP:Uridine), EC 2.7.1.48
   dCTP + Uridine => dCDP + H+ + UMP  (cytosol)
   Genes: QX48_RS15000 or (WP_000806776.1 or QX48_RS12370)

19. uridine kinase (dUTP:Uridine), EC 2.7.1.48
   dUTP + Uridine => dUDP + H+ + UMP  (cytosol)
   Genes: QX48_RS15000 or (WP_000806776.1 or QX48_RS12370)

20. uridine kinase (dATP:Uridine), EC 2.7.1.48
   dATP + Uridine => dADP + H+ + UMP  (cytosol)
   Genes: QX48_RS15000 or (QX48_RS12370 or WP_000806776.1)

21. uridine kinase (dGTP:Uridine), EC 2.7.1.48
   dGTP + Uridine => dGDP + H+ + UMP  (cytosol)
   Genes: QX48_RS15000 or (WP_000806776.1 or QX48_RS12370)

22. uridine kinase (dTTP:Uridine), EC 2.7.1.48
   dTTP + Uridine => dTDP + H+ + UMP  (cytosol)
   Genes: QX48_RS15000 or (QX48_RS12370 or WP_000806776.1)

23. yUMP synthetase, EC 4.2.1.70
   alpha-D-Ribose 5-phosphate + uracil <=> H2O + Pseudouridine 5-phosphate  (cytosol)
   Genes: (QX48_RS06995 and QX48_RS01635) or (QX48_RS17200 and QX48_RS21285 and (WP_000079130.1 or QX48_RS11565) and QX48_RS19910 and QX48_RS04180 and QX48_RS14500)

Genes: 858315.3.3394_5.peg, 858315.3.4421_1.peg, 858315.3.4422_4.peg, 858315.3.2522_19.peg, 858315.3.982_12.peg, 858315.3.875_6.peg, 858315.3.4092_14.peg, 858315.3.2905_13.peg, QX48_RS15000, WP_000132082.1, WP_000806776.1, QX48_RS12370, QX48_RS06995, QX48_RS01635, QX48_RS17200, QX48_RS21285, WP_000079130.1, QX48_RS11565, QX48_RS19910, QX48_RS04180, QX48_RS14500

Subsystem: Pyrimidine synthesis